One subsystem of model.sbml (mishakula-group/BioEMMA_article), a genome-scale metabolic model of an organism or community that the file does not name: 40 reactions and 23 genes.
The model file names no subsystems; reactions are grouped by the subsystem or pathway that their identifiers have in BiGG, VMH, KEGG or MetaCyc, so a group may be only a fragment of its pathway.

reaction | equation | compartment | EC | gene rule | PMID
C-acyltransferase(decarboxylating, oxoacyl- and enoyl-reducing and | NADP + Myristoyl-ACP ⇌ NADPH + 2 H+ + (2E)-Tetradecenoyl-[acp] | cytosol | 1.3.1.10, 2.3.1.85 | eco:b1288 | -
C-acyltransferase(decarboxylating, oxoacyl- and enoyl-reducing) | NAD + Myristoyl-ACP ⇌ NADH + 2 H+ + (2E)-Tetradecenoyl-[acp] | cytosol | 1.3.1.9, 2.3.1.86 | stk:STP_0206 or eco:b1288 | -
Fatty-Acid Synthase | HMA ⇌ H2O + (2E)-Tetradecenoyl-[acp] | cytosol | 2.3.1.85, 2.3.1.86, 4.2.1.59 | ekf:KO11_17955 or eco:b0180 | -
(3R)-3-Hydroxybutanoyl-[acyl-carrier protein]:NADP+ oxidoreductase | NADP + (R)-3-Hydroxybutanoyl-[acyl-carrier protein] ⇌ NADPH + Acetoacetyl-ACP | cytosol | 1.1.1.100, 2.3.1.85, 2.3.1.86 | dwd:DSCW_59070 or cfon:HZU75_13585 or ttk:TST_0723 or eco:b1093 or pej:FYC62_16420 or boh:AKI39_12260 or mfun:GXM21_03100 or abas:ACPOL_1082 | -
Acetoacetyl-[Acyl-Carrier Protein] Synthase | Malonyl-acyl-carrierprotein- + Acetyl-ACP ⇌ CO2 + Acetoacetyl-ACP + ACP | cytosol | 2.3.1.179, 2.3.1.180, 2.3.1.41 | eco:b2323 or eco:b1095 | -
3-Oxoacyl-[Acyl-Carrier-Protein] Synthase Homolog | H+ + hexadecanoyl-acp + Malonyl-acyl-carrierprotein- ⇌ CO2 + ACP + 3-Oxostearoyl-[acp] | cytosol | 2.3.1.-, 2.3.1.179, 2.3.1.41 | eco:b2323 or eco:b1095 | -
FabD | H+ + Malonyl-CoA + ACP ⇌ CoA + Malonyl-acyl-carrierprotein- | cytosol | 2.3.1.39, 2.3.1.85, 2.3.1.86 | ecoa:APECO78_09125 or eco:b1092 | -
3-oxoacyl-[acyl-carrier-protein] synthase | Myristoyl-ACP + Malonyl-acyl-carrierprotein- ⇌ CO2 + 3-oxohexadecanoyl-acp + ACP | cytosol | 2.3.1.179, 2.3.1.180, 2.3.1.41 | eco:b2323 or eco:b1095 | -
(3R)-3-Hydroxypalmitoyl-[acyl-carrier-protein]:NADP+ oxidoreductase | NADP + 2 H+ + R-3-hydroxypalmitoyl-acyl-carrierprotein- ⇌ NADPH + 3-oxohexadecanoyl-acp | cytosol | 1.1.1.100, 2.3.1.85, 2.3.1.86 | dwd:DSCW_59070 or cfon:HZU75_13585 or ttk:TST_0723 or eco:b1093 or pej:FYC62_16420 or boh:AKI39_12260 or mfun:GXM21_03100 or abas:ACPOL_1082 | -
3-oxo-hexanoyl-[acyl-carrier protein] synthase | Butyryl-ACP + Malonyl-acyl-carrierprotein- ⇌ CO2 + 3-Oxohexanoyl-[acp] + ACP | cytosol | 2.3.1.179, 2.3.1.180, 2.3.1.41 | eco:b2323 or eco:b1095 | -
3-Hydroxyhexanoyl-[Acyl-Carrier Protein] Reductase | NADP + D-3-Hydroxyhexanoyl-[acp] ⇌ NADPH + 3-Oxohexanoyl-[acp] | cytosol | 1.1.1.100, 2.3.1.85, 2.3.1.86 | dwd:DSCW_59070 or cfon:HZU75_13585 or ttk:TST_0723 or eco:b1093 or pej:FYC62_16420 or boh:AKI39_12260 or mfun:GXM21_03100 or abas:ACPOL_1082 | -
3-oxo-octanoyl-[acyl-carrier protein] synthase | H+ + Hexanoyl-ACP + Malonyl-acyl-carrierprotein- ⇌ CO2 + 3-oxooctanoyl-acp + ACP | cytosol | 2.3.1.179, 2.3.1.180, 2.3.1.41 | eco:b2323 or eco:b1095 | -
(3R)-3-Hydroxyoctanoyl-[acyl-carrier-protein]:NADP+ oxidoreductase | NADP + (R)-3-Hydroxyoctanoyl-[acyl-carrier protein] ⇌ NADPH + H+ + 3-oxooctanoyl-acp | cytosol | 1.1.1.100, 2.3.1.85, 2.3.1.86 | dwd:DSCW_59070 or cfon:HZU75_13585 or ttk:TST_0723 or eco:b1093 or pej:FYC62_16420 or boh:AKI39_12260 or mfun:GXM21_03100 or abas:ACPOL_1082 | -
3-oxo-decanoyl-[acyl-carrier protein] synthase | Octanoyl-ACP + Malonyl-acyl-carrierprotein- ⇌ CO2 + 3-oxodecanoyl-acp + ACP | cytosol | 2.3.1.179, 2.3.1.180, 2.3.1.41 | eco:b2323 or eco:b1095 | -
(3R)-3-Hydroxydecanoyl-[acyl-carrier-protein]:NADP+ oxidoreductase | NADP + (R)-3-Hydroxydecanoyl-[acyl-carrier protein] ⇌ NADPH + H+ + 3-oxodecanoyl-acp | cytosol | 1.1.1.100, 2.3.1.85, 2.3.1.86 | dwd:DSCW_59070 or cfon:HZU75_13585 or ttk:TST_0723 or eco:b1093 or pej:FYC62_16420 or boh:AKI39_12260 or mfun:GXM21_03100 or abas:ACPOL_1082 | -
3-oxo-dodecanoyl-[acyl-carrier protein] synthase | Decanoyl-ACP + Malonyl-acyl-carrierprotein- ⇌ CO2 + 3-oxododecanoyl-acp + ACP | cytosol | 2.3.1.179, 2.3.1.180, 2.3.1.41 | eco:b2323 or eco:b1095 | -
3-Oxo-Dodecanoyl-[Acyl-Carrier Protein] Reductase | NADP + D-3-Hydroxydodecanoyl-[acp] ⇌ NADPH + 3-oxododecanoyl-acp | cytosol | 1.1.1.100, 2.3.1.85, 2.3.1.86 | dwd:DSCW_59070 or cfon:HZU75_13585 or ttk:TST_0723 or eco:b1093 or pej:FYC62_16420 or boh:AKI39_12260 or mfun:GXM21_03100 or abas:ACPOL_1082 | -
Beta-Ketoacyl-Acp Synthetase | Dodecanoyl-ACP + Malonyl-acyl-carrierprotein- ⇌ CO2 + 3-oxotetradecanoyl-acp + ACP | cytosol | 2.3.1.179, 2.3.1.180, 2.3.1.41 | eco:b2323 or eco:b1095 | -
3-Oxo-Meristoyl-[Acyl-Carrier Protein] Reductase | NADP + HMA ⇌ NADPH + 3-oxotetradecanoyl-acp | cytosol | 1.1.1.100, 2.3.1.85, 2.3.1.86 | dwd:DSCW_59070 or cfon:HZU75_13585 or ttk:TST_0723 or eco:b1093 or pej:FYC62_16420 or boh:AKI39_12260 or mfun:GXM21_03100 or abas:ACPOL_1082 | -
Crotonoyl-[Acyl-Carrier-Protein] Hydratase | (R)-3-Hydroxybutanoyl-[acyl-carrier protein] ⇌ H2O + But-2-enoyl-[acyl-carrier protein] | cytosol | 4.2.1.58 | ekf:KO11_17955 or eco:b0180 | -
2enoyl-acp reductase (c4:0) | NAD + Butyryl-ACP ⇌ NADH + 2 H+ + But-2-enoyl-[acyl-carrier protein] | cytosol | 1.3.1.9, 2.3.1.86 | stk:STP_0206 or eco:b1288 | -
Enoyl-[Acyl-Carrier-Protein] Reductase (Nadph) (N-C4:0) | NADPH + 2 H+ + But-2-enoyl-[acyl-carrier protein] ⇌ NADP + Butyryl-ACP | cytosol | 1.3.1.10 | eco:b1288 | -
Fatty-Acid Synthase | D-3-Hydroxyhexanoyl-[acp] ⇌ H2O + (2E)-Hexenoyl-[acp] | cytosol | 2.3.1.85, 2.3.1.86, 4.2.1.58 | ekf:KO11_17955 or eco:b0180 | -
Trans Hex-2-Enoyl-[Acp]-Reductase | NAD + Hexanoyl-ACP ⇌ NADH + H+ + (2E)-Hexenoyl-[acp] | cytosol | 1.3.1.9, 2.3.1.86 | stk:STP_0206 or eco:b1288 | -
Enoyl-[Acyl-Carrier-Protein] Reductase (Nadph) (N-C6:0) | NADPH + H+ + (2E)-Hexenoyl-[acp] ⇌ NADP + Hexanoyl-ACP | cytosol | 1.3.1.10, 1.3.1.39, 2.3.1.85 | eco:b1288 | -
Fatty-Acid Synthase | (R)-3-Hydroxyoctanoyl-[acyl-carrier protein] ⇌ H2O + (2E)-Octenoyl-[acp] | cytosol | 2.3.1.85, 2.3.1.86, 4.2.1.58 | ekf:KO11_17955 or eco:b0180 | -
Trans Oct-2-Enoyl-[Acp] Reductase | NAD + Octanoyl-ACP ⇌ NADH + H+ + (2E)-Octenoyl-[acp] | cytosol | 1.3.1.9, 2.3.1.86 | stk:STP_0206 or eco:b1288 | -
Enoyl-[Acyl-Carrier-Protein] Reductase (Nadph) (N-C8:0) | NADPH + H+ + (2E)-Octenoyl-[acp] ⇌ NADP + Octanoyl-ACP | cytosol | 1.3.1.10, 1.3.1.39, 2.3.1.85 | eco:b1288 | -
Fatty-Acid Synthase | (R)-3-Hydroxydecanoyl-[acyl-carrier protein] ⇌ H2O + H+ + (2E)-Decenoyl-[acp] | cytosol | 2.3.1.85, 2.3.1.86, 4.2.1.58 | ekf:KO11_17955 or eco:b0180 | -
decenoyl-[acyl-carrier-protein] delta2-trans-delta3-cis-isomerase | (2E)-Decenoyl-[acp] ⇌ cis-3-Decenoyl-[acyl-carrier protein] | cytosol | 5.3.3.14 | ekf:KO11_17955 | -
2enoyl-acp reductase (c10:0) | NAD + Decanoyl-ACP ⇌ NADH + 2 H+ + (2E)-Decenoyl-[acp] | cytosol | 1.3.1.9, 2.3.1.86 | stk:STP_0206 or eco:b1288 | -
Enoyl-[Acyl-Carrier-Protein] Reductase (Nadph) (N-C10:0) | NADPH + 2 H+ + (2E)-Decenoyl-[acp] ⇌ NADP + Decanoyl-ACP | cytosol | 1.3.1.10, 2.3.1.85 | eco:b1288 | -
Fatty-Acid Synthase | D-3-Hydroxydodecanoyl-[acp] ⇌ H2O + (2E)-Dodecenoyl-[acp] | cytosol | 2.3.1.85, 2.3.1.86, 4.2.1.58 | ekf:KO11_17955 or eco:b0180 | -
Trans Dodec-2-Enoyl-[Acp] Reductase | NAD + Dodecanoyl-ACP ⇌ NADH + 2 H+ + (2E)-Dodecenoyl-[acp] | cytosol | 1.3.1.9, 2.3.1.86 | stk:STP_0206 or eco:b1288 | -
Enoyl-[Acyl-Carrier-Protein] Reductase (Nadph) (N-C12:0) | NADPH + 2 H+ + (2E)-Dodecenoyl-[acp] ⇌ NADP + Dodecanoyl-ACP | cytosol | 1.3.1.10, 1.3.1.39, 2.3.1.85 | eco:b1288 | -
Fatty-Acid Synthase | 2 H+ + R-3-hydroxypalmitoyl-acyl-carrierprotein- ⇌ H2O + (2E)-Hexadecenoyl-[acp] | cytosol | 2.3.1.85, 2.3.1.86, 4.2.1.61 | ekf:KO11_17955 or eco:b0180 | -
2enoyl-acp reductase (c16:0) | NAD + hexadecanoyl-acp ⇌ NADH + H+ + (2E)-Hexadecenoyl-[acp] | cytosol | 1.3.1.9, 2.3.1.86 | stk:STP_0206 or eco:b1288 | -
Hexadecanoyl-[Acyl-Carrier Protein:Malonyl-Coa | NADPH + H+ + (2E)-Hexadecenoyl-[acp] ⇌ NADP + hexadecanoyl-acp | cytosol | 1.3.1.10, 2.3.1.85 | eco:b1288 | -
Acyl-Coenzyme A Ligase | ATP + CoA + Palmitate → PPi + AMP + H+ + Palmitoyl-CoA | cytosol | 6.2.1.3 | eoc:CE10_2087 or bgm:CAL15_20670 or slp:Slip_0583 | -
ACCOACr | ATP + Acetyl-CoA + H2CO3 → ADP + Phosphate + H+ + Malonyl-CoA | cytosol | 6.4.1.2 | eco:b3255 or eco:b3256 or eco:b2316 or eco:b0185 | -

Genes: ekf:KO11_17955, stk:STP_0206, eco:b1288, eco:b2323, eco:b1095, ecoa:APECO78_09125, eco:b1092, dwd:DSCW_59070, cfon:HZU75_13585, ttk:TST_0723, eco:b1093, pej:FYC62_16420, boh:AKI39_12260, mfun:GXM21_03100, abas:ACPOL_1082, eco:b0180, eoc:CE10_2087, bgm:CAL15_20670, slp:Slip_0583, eco:b3255, eco:b3256, eco:b2316, eco:b0185

Subsystem: Fatty acid biosynthesis